Galactose metabolism in Saccharomyces cerevisiae
Subsystem of Lu2019 - Genome scale metabolic model for Saccharomyces cerevisiae - yeastGEM8.5.0 (BioModels BIOMD0000001063), a genome-scale metabolic model of Saccharomyces cerevisiae. It holds 13 reactions and 9 genes.
The model assigns no subsystems; reactions are grouped by the KEGG pathway of their KEGG reaction, so a group may be only a fragment of its pathway.

reaction | equation | compartment | EC | gene rule | PMID
r_1024: sucrose hydrolyzing enxyme | H2O + sucrose -> D-fructose + D-glucose | extracellular | 3.2.1.26 | SUC2 | -
r_4042: raffinose invertase | H2O + raffinose -> D-fructose + melibiose | extracellular | - | - | 4967422
r_4222: ATP:alpha-D-galactose 1-phosphotransferase | ATP + alpha-D-Galactose -> ADP + alpha-D-galactose 1-phosphate + H+ | cytoplasm | - | GAL3 | -
r_0459: galactose-1-phosphate uridylyltransferase | alpha-D-galactose 1-phosphate + H+ + UTP -> diphosphate + UDP-D-galactose | cytoplasm | 2.7.7.12 | GAL7 | -
r_1070: UDPglucose 4-epimerase | UDP-D-glucose <-> UDP-D-galactose | cytoplasm | 5.1.3.2, 5.1.3.3 | GAL10 | -
r_1071: UDPglucose--hexose-1-phosphate uridylyltransferase | alpha-D-galactose 1-phosphate + UDP-D-glucose <-> D-glucose 1-phosphate + UDP-D-galactose | cytoplasm | 2.7.7.12 | GAL7 | -
r_1084: UTP-glucose-1-phosphate uridylyltransferase | D-glucose 1-phosphate + H+ + UTP <-> diphosphate + UDP-D-glucose | cytoplasm | 2.7.7.9 | YHL012W or UGP1 | 7588797
r_4285: ATP:alpha-D-glucose 6-phosphotransferase | ATP + alpha-D-Glucose -> ADP + H+ + alpha-D-Glucose 6-phosphate | cytoplasm | 2.7.1.1 | NGK1 [YLR446W] | -
r_4317: sucrose glucohydrolase | H2O + sucrose <-> D-fructose + D-glucose | cytoplasm | 3.2.1.10 | IMA2 | -
r_4393: ATP:D-tagatose 6-phosphotransferase | ATP + D-tagatose -> ADP + H+ + D-tagatofuranose 6-phosphate | cytoplasm | 2.7.1.101 | - | -
r_4585: a-galactosidase (stachyose) | H2O + stachyose -> D-galactose + raffinose | cytoplasm | 3.2.1.22 | - | -
r_0458: galactokinase | ATP + D-galactose -> ADP + alpha-D-galactose 1-phosphate + H+ | cytoplasm | 2.7.1.6 | GAL1 | -
Boundary reactions, extracellular, leaves the system: D-galactose.

Genes: GAL1, GAL7, SUC2, GAL10, YHL012W, UGP1, GAL3, NGK1, IMA2